A KEGG organism pathway
Organism: Prunus avium (sweet cherry) (Eukaryotes > Plants > Eudicots > Rose family)
The steps and any description are KEGG's general ones. This genome's genes are matched to them by orthology.

Reaction sequence 1
1. Acetyl-[acyl-carrier protein] + Malonyl-[acyl-carrier protein] => Acetoacetyl-[acp]. Acetyl-[acyl-carrier protein] + Malonyl-[acyl-carrier protein] <=> Acetoacetyl-[acp] + CO2 + Acyl-carrier protein (R04355, EC 2.3.1.179). Catalysed by 3-oxoacyl-[acyl-carrier-protein] synthase II: 110749217, 110764819, 110771735, 110772435, KASI (110774048).
2. Acetoacetyl-[acp] => (3R)-3-Hydroxybutanoyl-[acyl-carrier protein]. (3R)-3-Hydroxybutanoyl-[acyl-carrier protein] + NADP+ <=> Acetoacetyl-[acp] + NADPH + H+ (R04533, EC 1.1.1.100). Catalysed by 3-oxoacyl-[acyl-carrier protein] reductase: 110753097, 110768057, 110771206, 110771825.
3. (3R)-3-Hydroxybutanoyl-[acyl-carrier protein] => But-2-enoyl-[acyl-carrier protein]. (3R)-3-Hydroxybutanoyl-[acyl-carrier protein] <=> But-2-enoyl-[acyl-carrier protein] + H2O (R04428, EC 4.2.1.59). Catalysed by 3-hydroxyacyl-[acyl-carrier-protein] dehydratase: 110767044, 110774268.
4. But-2-enoyl-[acyl-carrier protein] => Butyryl-[acp]. Butyryl-[acp] + NAD+ <=> But-2-enoyl-[acyl-carrier protein] + NADH + H+ (R04429, EC 1.3.1.9). Catalysed by enoyl-[acyl-carrier protein] reductase I: 110770733, 110770952. Alternatively: Butyryl-[acp] + NADP+ <=> But-2-enoyl-[acyl-carrier protein] + NADPH + H+ (R04430, EC 1.3.1.10, 1.3.1.-). Catalysed by enoyl-[acyl-carrier protein] reductase I: 110770733, 110770952; mitochondrial enoyl-[acyl-carrier protein] reductase / trans-2-enoyl-CoA reductase: 110752808.
5. Butyryl-[acp] + Malonyl-[acyl-carrier protein] => 3-Oxohexanoyl-[acp]. Butyryl-[acp] + Malonyl-[acyl-carrier protein] <=> 3-Oxohexanoyl-[acp] + CO2 + Acyl-carrier protein (R04952, EC 2.3.1.179). Catalysed by 3-oxoacyl-[acyl-carrier-protein] synthase II: 110749217, 110764819, 110771735, 110772435, KASI.
6. 3-Oxohexanoyl-[acp] => (3R)-3-Hydroxyhexanoyl-[acyl-carrier protein]. (3R)-3-Hydroxyhexanoyl-[acyl-carrier protein] + NADP+ <=> 3-Oxohexanoyl-[acp] + NADPH + H+ (R04953, EC 1.1.1.100). Catalysed by 3-oxoacyl-[acyl-carrier protein] reductase: 110753097, 110768057, 110771206, 110771825.
7. (3R)-3-Hydroxyhexanoyl-[acyl-carrier protein] => trans-Hex-2-enoyl-[acp]. (3R)-3-Hydroxyhexanoyl-[acyl-carrier protein] <=> trans-Hex-2-enoyl-[acp] + H2O (R04954, EC 4.2.1.59). Catalysed by 3-hydroxyacyl-[acyl-carrier-protein] dehydratase: 110767044, 110774268.
8. trans-Hex-2-enoyl-[acp] => Hexanoyl-[acp]. Hexanoyl-[acp] + NAD+ <=> trans-Hex-2-enoyl-[acp] + NADH + H+ (R04955, EC 1.3.1.9). Catalysed by enoyl-[acyl-carrier protein] reductase I: 110770733, 110770952. Alternatively: Hexanoyl-[acp] + NADP+ <=> trans-Hex-2-enoyl-[acp] + NADPH + H+ (R04956, EC 1.3.1.10, 1.3.1.-). Catalysed by enoyl-[acyl-carrier protein] reductase I: 110770733, 110770952; mitochondrial enoyl-[acyl-carrier protein] reductase / trans-2-enoyl-CoA reductase: 110752808.
9. Hexanoyl-[acp] + Malonyl-[acyl-carrier protein] => 3-Oxooctanoyl-[acp]. Hexanoyl-[acp] + Malonyl-[acyl-carrier protein] <=> 3-Oxooctanoyl-[acp] + CO2 + Acyl-carrier protein (R04957, EC 2.3.1.179). Catalysed by 3-oxoacyl-[acyl-carrier-protein] synthase II: 110749217, 110764819, 110771735, 110772435, KASI.
10. 3-Oxooctanoyl-[acp] => (3R)-3-Hydroxyoctanoyl-[acyl-carrier protein]. (3R)-3-Hydroxyoctanoyl-[acyl-carrier protein] + NADP+ <=> 3-Oxooctanoyl-[acp] + NADPH + H+ (R04536, EC 1.1.1.100). Catalysed by 3-oxoacyl-[acyl-carrier protein] reductase: 110753097, 110768057, 110771206, 110771825.
11. (3R)-3-Hydroxyoctanoyl-[acyl-carrier protein] => trans-Oct-2-enoyl-[acp]. (3R)-3-Hydroxyoctanoyl-[acyl-carrier protein] <=> trans-Oct-2-enoyl-[acp] + H2O (R04537, EC 4.2.1.59). Catalysed by 3-hydroxyacyl-[acyl-carrier-protein] dehydratase: 110767044, 110774268.
12. trans-Oct-2-enoyl-[acp] => Octanoyl-[acp]. Octanoyl-[acp] + NAD+ <=> trans-Oct-2-enoyl-[acp] + NADH + H+ (R04958, EC 1.3.1.9). Catalysed by enoyl-[acyl-carrier protein] reductase I: 110770733, 110770952. Alternatively: Octanoyl-[acp] + NADP+ <=> trans-Oct-2-enoyl-[acp] + NADPH + H+ (R04959, EC 1.3.1.10, 1.3.1.-). Catalysed by enoyl-[acyl-carrier protein] reductase I: 110770733, 110770952; mitochondrial enoyl-[acyl-carrier protein] reductase / trans-2-enoyl-CoA reductase: 110752808.
13. Octanoyl-[acp] + Malonyl-[acyl-carrier protein] => 3-Oxodecanoyl-[acp]. Octanoyl-[acp] + Malonyl-[acyl-carrier protein] <=> 3-Oxodecanoyl-[acp] + CO2 + Acyl-carrier protein (R04960, EC 2.3.1.179). Catalysed by 3-oxoacyl-[acyl-carrier-protein] synthase II: 110749217, 110764819, 110771735, 110772435, KASI.
14. 3-Oxodecanoyl-[acp] => (3R)-3-Hydroxydecanoyl-[acyl-carrier protein]. (3R)-3-Hydroxydecanoyl-[acyl-carrier protein] + NADP+ <=> 3-Oxodecanoyl-[acp] + NADPH (R04534, EC 1.1.1.100). Catalysed by 3-oxoacyl-[acyl-carrier protein] reductase: 110753097, 110768057, 110771206, 110771825.
15. (3R)-3-Hydroxydecanoyl-[acyl-carrier protein] => trans-Dec-2-enoyl-[acp]. (3R)-3-Hydroxydecanoyl-[acyl-carrier protein] <=> trans-Dec-2-enoyl-[acp] + H2O (R04535, EC 4.2.1.59). Catalysed by 3-hydroxyacyl-[acyl-carrier-protein] dehydratase: 110767044, 110774268.
16. trans-Dec-2-enoyl-[acp] => Decanoyl-[acp]. Decanoyl-[acp] + NAD+ <=> trans-Dec-2-enoyl-[acp] + NADH + H+ (R04961, EC 1.3.1.9). Catalysed by enoyl-[acyl-carrier protein] reductase I: 110770733, 110770952. Alternatively: Decanoyl-[acp] + NADP+ <=> trans-Dec-2-enoyl-[acp] + NADPH + H+ (R04962, EC 1.3.1.10, 1.3.1.-). Catalysed by enoyl-[acyl-carrier protein] reductase I: 110770733, 110770952; mitochondrial enoyl-[acyl-carrier protein] reductase / trans-2-enoyl-CoA reductase: 110752808.
17. Decanoyl-[acp] + Malonyl-[acyl-carrier protein] => 3-Oxododecanoyl-[acp]. Decanoyl-[acp] + Malonyl-[acyl-carrier protein] <=> 3-Oxododecanoyl-[acp] + CO2 + Acyl-carrier protein (R04963, EC 2.3.1.179). Catalysed by 3-oxoacyl-[acyl-carrier-protein] synthase II: 110749217, 110764819, 110771735, 110772435, KASI.
18. 3-Oxododecanoyl-[acp] => (3R)-3-Hydroxydodecanoyl-[acyl-carrier protein]. (3R)-3-Hydroxydodecanoyl-[acyl-carrier protein] + NADP+ <=> 3-Oxododecanoyl-[acp] + NADPH + H+ (R04964, EC 1.1.1.100). Catalysed by 3-oxoacyl-[acyl-carrier protein] reductase: 110753097, 110768057, 110771206, 110771825.
19. (3R)-3-Hydroxydodecanoyl-[acyl-carrier protein] => trans-Dodec-2-enoyl-[acp]. (3R)-3-Hydroxydodecanoyl-[acyl-carrier protein] <=> trans-Dodec-2-enoyl-[acp] + H2O (R04965, EC 4.2.1.59). Catalysed by 3-hydroxyacyl-[acyl-carrier-protein] dehydratase: 110767044, 110774268.
20. trans-Dodec-2-enoyl-[acp] => Dodecanoyl-[acyl-carrier protein]. Dodecanoyl-[acyl-carrier protein] + NAD+ <=> trans-Dodec-2-enoyl-[acp] + NADH + H+ (R04724, EC 1.3.1.9). Catalysed by enoyl-[acyl-carrier protein] reductase I: 110770733, 110770952. Alternatively: Dodecanoyl-[acyl-carrier protein] + NADP+ <=> trans-Dodec-2-enoyl-[acp] + NADPH + H+ (R04725, EC 1.3.1.10, 1.3.1.-). Catalysed by enoyl-[acyl-carrier protein] reductase I: 110770733, 110770952; mitochondrial enoyl-[acyl-carrier protein] reductase / trans-2-enoyl-CoA reductase: 110752808.
21. Dodecanoyl-[acyl-carrier protein] + Malonyl-[acyl-carrier protein] => 3-Oxotetradecanoyl-[acp]. Dodecanoyl-[acyl-carrier protein] + Malonyl-[acyl-carrier protein] <=> 3-Oxotetradecanoyl-[acp] + CO2 + Acyl-carrier protein (R04726, EC 2.3.1.179). Catalysed by 3-oxoacyl-[acyl-carrier-protein] synthase II: 110749217, 110764819, 110771735, 110772435, KASI.
22. 3-Oxotetradecanoyl-[acp] => (3R)-3-Hydroxytetradecanoyl-[acyl-carrier protein]. (3R)-3-Hydroxytetradecanoyl-[acyl-carrier protein] + NADP+ <=> 3-Oxotetradecanoyl-[acp] + NADPH + H+ (R04566, EC 1.1.1.100). Catalysed by 3-oxoacyl-[acyl-carrier protein] reductase: 110753097, 110768057, 110771206, 110771825.
23. (3R)-3-Hydroxytetradecanoyl-[acyl-carrier protein] => trans-Tetradec-2-enoyl-[acp]. (3R)-3-Hydroxytetradecanoyl-[acyl-carrier protein] <=> trans-Tetradec-2-enoyl-[acp] + H2O (R04568, EC 4.2.1.59). Catalysed by 3-hydroxyacyl-[acyl-carrier-protein] dehydratase: 110767044, 110774268.
24. trans-Tetradec-2-enoyl-[acp] => Tetradecanoyl-[acp]. Tetradecanoyl-[acp] + NAD+ <=> trans-Tetradec-2-enoyl-[acp] + NADH + H+ (R04966, EC 1.3.1.9). Catalysed by enoyl-[acyl-carrier protein] reductase I: 110770733, 110770952. Alternatively: Tetradecanoyl-[acp] + NADP+ <=> trans-Tetradec-2-enoyl-[acp] + NADPH + H+ (R04967, EC 1.3.1.10, 1.3.1.-). Catalysed by enoyl-[acyl-carrier protein] reductase I: 110770733, 110770952; mitochondrial enoyl-[acyl-carrier protein] reductase / trans-2-enoyl-CoA reductase: 110752808.
25. Tetradecanoyl-[acp] + Malonyl-[acyl-carrier protein] => 3-Oxohexadecanoyl-[acp]. Tetradecanoyl-[acp] + Malonyl-[acyl-carrier protein] <=> 3-Oxohexadecanoyl-[acp] + CO2 + Acyl-carrier protein (R04968, EC 2.3.1.179). Catalysed by 3-oxoacyl-[acyl-carrier-protein] synthase II: 110749217, 110764819, 110771735, 110772435, KASI.
26. 3-Oxohexadecanoyl-[acp] => (3R)-3-Hydroxypalmitoyl-[acyl-carrier protein]. (3R)-3-Hydroxypalmitoyl-[acyl-carrier protein] + NADP+ <=> 3-Oxohexadecanoyl-[acp] + NADPH + H+ (R04543, EC 1.1.1.100). Catalysed by 3-oxoacyl-[acyl-carrier protein] reductase: 110753097, 110768057, 110771206, 110771825.
27. (3R)-3-Hydroxypalmitoyl-[acyl-carrier protein] => trans-Hexadec-2-enoyl-[acp]. (3R)-3-Hydroxypalmitoyl-[acyl-carrier protein] <=> trans-Hexadec-2-enoyl-[acp] + H2O (R04544, EC 4.2.1.59). Catalysed by 3-hydroxyacyl-[acyl-carrier-protein] dehydratase: 110767044, 110774268.
28. trans-Hexadec-2-enoyl-[acp] => Hexadecanoyl-[acp]. Hexadecanoyl-[acp] + NAD+ <=> trans-Hexadec-2-enoyl-[acp] + NADH + H+ (R04969, EC 1.3.1.9). Catalysed by enoyl-[acyl-carrier protein] reductase I: 110770733, 110770952. Alternatively: Hexadecanoyl-[acp] + NADP+ <=> trans-Hexadec-2-enoyl-[acp] + NADPH + H+ (R04970, EC 1.3.1.10, 1.3.1.-). Catalysed by enoyl-[acyl-carrier protein] reductase I: 110770733, 110770952; mitochondrial enoyl-[acyl-carrier protein] reductase / trans-2-enoyl-CoA reductase: 110752808.

Reaction sequence 2
1. Palmitoyl-CoA => trans-Hexadec-2-enoyl-CoA. Palmitoyl-CoA + FAD <=> trans-Hexadec-2-enoyl-CoA + FADH2 (R01279, EC 1.3.3.6, 1.3.8.7). Catalysed by acyl-CoA oxidase: ACX2 (110746359), ACX1 (110766326), 110769142, ACX4 (110770478), 110771494; acyl-CoA dehydrogenase: IBR3 (110750204).
2. trans-Hexadec-2-enoyl-CoA <=> (S)-3-Hydroxyhexadecanoyl-CoA. (S)-3-Hydroxyhexadecanoyl-CoA <=> trans-Hexadec-2-enoyl-CoA + H2O (R04738, EC 4.2.1.17). Catalysed by enoyl-CoA hydratase: ECHIA (110752459); enoyl-CoA hydratase/3-hydroxyacyl-CoA dehydrogenase: MFP2 (110750295), AIM1 (110771278).
3. (S)-3-Hydroxyhexadecanoyl-CoA <=> 3-Oxopalmitoyl-CoA. (S)-3-Hydroxyhexadecanoyl-CoA + NAD+ <=> 3-Oxopalmitoyl-CoA + NADH + H+ (R04737, EC 1.1.1.211, 1.1.1.35). Catalysed by enoyl-CoA hydratase/3-hydroxyacyl-CoA dehydrogenase: MFP2, AIM1.
4. 3-Oxopalmitoyl-CoA <=> Tetradecanoyl-CoA + Acetyl-CoA. Tetradecanoyl-CoA + Acetyl-CoA <=> CoA + 3-Oxopalmitoyl-CoA (R03991, EC 2.3.1.16). Catalysed by acetyl-CoA acyltransferase 1: 110758980, 110774582.
5. Tetradecanoyl-CoA => trans-Tetradec-2-enoyl-CoA. Tetradecanoyl-CoA + FAD <=> trans-Tetradec-2-enoyl-CoA + FADH2 (R03990, EC 1.3.3.6, 1.3.8.7). Catalysed by acyl-CoA oxidase: ACX2, ACX1, 110769142, ACX4, 110771494; acyl-CoA dehydrogenase: IBR3.
6. trans-Tetradec-2-enoyl-CoA <=> (S)-3-Hydroxytetradecanoyl-CoA. (S)-3-Hydroxytetradecanoyl-CoA <=> trans-Tetradec-2-enoyl-CoA + H2O (R04740, EC 4.2.1.17). Catalysed by enoyl-CoA hydratase: ECHIA; enoyl-CoA hydratase/3-hydroxyacyl-CoA dehydrogenase: MFP2, AIM1.
7. (S)-3-Hydroxytetradecanoyl-CoA <=> 3-Oxotetradecanoyl-CoA. (S)-3-Hydroxytetradecanoyl-CoA + NAD+ <=> 3-Oxotetradecanoyl-CoA + NADH (R04739, EC 1.1.1.211, 1.1.1.35). Catalysed by enoyl-CoA hydratase/3-hydroxyacyl-CoA dehydrogenase: MFP2, AIM1.
8. 3-Oxotetradecanoyl-CoA <=> Lauroyl-CoA + Acetyl-CoA. Lauroyl-CoA + Acetyl-CoA <=> CoA + 3-Oxotetradecanoyl-CoA (R03858, EC 2.3.1.16). Catalysed by acetyl-CoA acyltransferase 1: 110758980, 110774582.
9. Lauroyl-CoA => 2-trans-Dodecenoyl-CoA. Lauroyl-CoA + FAD <=> 2-trans-Dodecenoyl-CoA + FADH2 (R03857, EC 1.3.3.6, 1.3.8.7). Catalysed by acyl-CoA oxidase: ACX2, ACX1, 110769142, ACX4, 110771494; acyl-CoA dehydrogenase: IBR3.
10. 2-trans-Dodecenoyl-CoA <=> (S)-3-Hydroxydodecanoyl-CoA. (S)-3-Hydroxydodecanoyl-CoA <=> 2-trans-Dodecenoyl-CoA + H2O (R04170, EC 4.2.1.17). Catalysed by enoyl-CoA hydratase: ECHIA; enoyl-CoA hydratase/3-hydroxyacyl-CoA dehydrogenase: MFP2, AIM1.
11. (S)-3-Hydroxydodecanoyl-CoA <=> 3-Oxododecanoyl-CoA. (S)-3-Hydroxydodecanoyl-CoA + NAD+ <=> 3-Oxododecanoyl-CoA + NADH + H+ (R04741, EC 1.1.1.211, 1.1.1.35). Catalysed by enoyl-CoA hydratase/3-hydroxyacyl-CoA dehydrogenase: MFP2, AIM1.
12. 3-Oxododecanoyl-CoA <=> Decanoyl-CoA + Acetyl-CoA. Decanoyl-CoA + Acetyl-CoA <=> CoA + 3-Oxododecanoyl-CoA (R04742, EC 2.3.1.16). Catalysed by acetyl-CoA acyltransferase 1: 110758980, 110774582.
13. Decanoyl-CoA => trans-Dec-2-enoyl-CoA. Decanoyl-CoA + FAD <=> trans-Dec-2-enoyl-CoA + FADH2 (R04754, EC 1.3.3.6, 1.3.8.7). Catalysed by acyl-CoA oxidase: ACX2, ACX1, 110769142, ACX4, 110771494; acyl-CoA dehydrogenase: IBR3.
14. trans-Dec-2-enoyl-CoA <=> (S)-Hydroxydecanoyl-CoA. (S)-Hydroxydecanoyl-CoA <=> trans-Dec-2-enoyl-CoA + H2O (R04744, EC 4.2.1.17). Catalysed by enoyl-CoA hydratase: ECHIA; enoyl-CoA hydratase/3-hydroxyacyl-CoA dehydrogenase: MFP2, AIM1.
15. (S)-Hydroxydecanoyl-CoA <=> 3-Oxodecanoyl-CoA. (S)-Hydroxydecanoyl-CoA + NAD+ <=> 3-Oxodecanoyl-CoA + NADH + H+ (R04743, EC 1.1.1.211, 1.1.1.35). Catalysed by enoyl-CoA hydratase/3-hydroxyacyl-CoA dehydrogenase: MFP2, AIM1.
16. 3-Oxodecanoyl-CoA <=> Octanoyl-CoA + Acetyl-CoA. Octanoyl-CoA + Acetyl-CoA <=> CoA + 3-Oxodecanoyl-CoA (R03778, EC 2.3.1.16). Catalysed by acetyl-CoA acyltransferase 1: 110758980, 110774582.
17. Octanoyl-CoA => trans-Oct-2-enoyl-CoA. Octanoyl-CoA + FAD <=> trans-Oct-2-enoyl-CoA + FADH2 (R03777, EC 1.3.3.6, 1.3.8.7). Catalysed by acyl-CoA oxidase: ACX2, ACX1, 110769142, ACX4, 110771494; acyl-CoA dehydrogenase: IBR3.
18. trans-Oct-2-enoyl-CoA <=> (S)-3-Hydroxyoctanoyl-CoA. (S)-3-Hydroxyoctanoyl-CoA <=> trans-Oct-2-enoyl-CoA + H2O (R04746, EC 4.2.1.17). Catalysed by enoyl-CoA hydratase: ECHIA; enoyl-CoA hydratase/3-hydroxyacyl-CoA dehydrogenase: MFP2, AIM1.
19. (S)-3-Hydroxyoctanoyl-CoA <=> 3-Oxooctanoyl-CoA. (S)-3-Hydroxyoctanoyl-CoA + NAD+ <=> 3-Oxooctanoyl-CoA + NADH + H+ (R04745, EC 1.1.1.211, 1.1.1.35). Catalysed by enoyl-CoA hydratase/3-hydroxyacyl-CoA dehydrogenase: MFP2, AIM1.
20. 3-Oxooctanoyl-CoA <=> Hexanoyl-CoA + Acetyl-CoA. Hexanoyl-CoA + Acetyl-CoA <=> CoA + 3-Oxooctanoyl-CoA (R04747, EC 2.3.1.16). Catalysed by acetyl-CoA acyltransferase 1: 110758980, 110774582.
21. Hexanoyl-CoA => trans-Hex-2-enoyl-CoA. Hexanoyl-CoA + FAD <=> trans-Hex-2-enoyl-CoA + FADH2 (R04751, EC 1.3.3.6, 1.3.8.7). Catalysed by acyl-CoA oxidase: ACX2, ACX1, 110769142, ACX4, 110771494; acyl-CoA dehydrogenase: IBR3.
22. trans-Hex-2-enoyl-CoA <=> (S)-Hydroxyhexanoyl-CoA. (S)-Hydroxyhexanoyl-CoA <=> trans-Hex-2-enoyl-CoA + H2O (R04749, EC 4.2.1.17). Catalysed by enoyl-CoA hydratase: ECHIA; enoyl-CoA hydratase/3-hydroxyacyl-CoA dehydrogenase: MFP2, AIM1.
23. (S)-Hydroxyhexanoyl-CoA <=> 3-Oxohexanoyl-CoA. (S)-Hydroxyhexanoyl-CoA + NAD+ <=> 3-Oxohexanoyl-CoA + NADH + H+ (R04748, EC 1.1.1.211, 1.1.1.35). Catalysed by enoyl-CoA hydratase/3-hydroxyacyl-CoA dehydrogenase: MFP2, AIM1.
24. 3-Oxohexanoyl-CoA <=> Butanoyl-CoA + Acetyl-CoA. Acetyl-CoA + Butanoyl-CoA <=> CoA + 3-Oxohexanoyl-CoA (R01177, EC 2.3.1.16, 2.3.1.9). Catalysed by acetyl-CoA C-acetyltransferase: 110749972, AACT1 (110768585); acetyl-CoA acyltransferase 1: 110758980, 110774582.
25. Butanoyl-CoA <=> Crotonoyl-CoA. Butanoyl-CoA + FAD <=> FADH2 + Crotonoyl-CoA (R01175, EC 1.3.3.6, 1.3.8.7). Catalysed by acyl-CoA oxidase: ACX2, ACX1, 110769142, ACX4, 110771494; acyl-CoA dehydrogenase: IBR3.
26. Crotonoyl-CoA <=> (S)-3-Hydroxybutanoyl-CoA. (S)-3-Hydroxybutanoyl-CoA <=> Crotonoyl-CoA + H2O (R03026, EC 4.2.1.17). Catalysed by enoyl-CoA hydratase: ECHIA; enoyl-CoA hydratase/3-hydroxyacyl-CoA dehydrogenase: MFP2, AIM1.
27. (S)-3-Hydroxybutanoyl-CoA <=> Acetoacetyl-CoA. (S)-3-Hydroxybutanoyl-CoA + NAD+ <=> Acetoacetyl-CoA + NADH + H+ (R01975, EC 1.1.1.35). Catalysed by enoyl-CoA hydratase/3-hydroxyacyl-CoA dehydrogenase: MFP2, AIM1.
28. Acetoacetyl-CoA <=> Acetyl-CoA. 2 Acetyl-CoA <=> CoA + Acetoacetyl-CoA (R00238, EC 2.3.1.16, 2.3.1.9). Catalysed by acetyl-CoA C-acetyltransferase: 110749972, AACT1; acetyl-CoA acyltransferase 1: 110758980, 110774582.

Reaction sequence 3 (genes listed for only part of it)
1. Acetyl-CoA => Malonyl-CoA. ATP + Acetyl-CoA + HCO3- <=> ADP + Orthophosphate + Malonyl-CoA (R00742, EC 6.4.1.2). Catalysed by acetyl-CoA carboxylase, biotin carboxylase subunit: 110744422, 110766196; acetyl-CoA carboxylase carboxyl transferase subunit alpha: CAC3 (110757328), 110759327; acetyl-CoA carboxylase biotin carboxyl carrier protein: 110750375, CAC1 (110770320); acetyl-CoA carboxylase / biotin carboxylase 1: 110753236.
2. Malonyl-CoA => Malonyl-[acyl-carrier protein]. Malonyl-CoA + Acyl-carrier protein <=> CoA + Malonyl-[acyl-carrier protein] (R01626, EC 2.3.1.39). Catalysed by [acyl-carrier-protein] S-malonyltransferase: EMB3147 (110753882).
3. From the substrate of step 1: Acetyl-CoA => Acetyl-[acyl-carrier protein]. Reaction R01624. No gene is listed for this step.
4. Acetyl-[acyl-carrier protein] + Malonyl-[acyl-carrier protein] => Acetoacetyl-[acp]. Reaction R04355 (110749217, 110764819, 110771735, 110772435, KASI), as in step 1 of reaction sequence 1.
* Alternative to steps 3-4: Acetyl-CoA + Malonyl-[acyl-carrier protein] => Acetoacetyl-[acp]. Acetyl-CoA + Malonyl-[acyl-carrier protein] <=> Acetoacetyl-[acp] + CoA + CO2 (R10707, EC 2.3.1.180). Catalysed by 3-oxoacyl-[acyl-carrier-protein] synthase III: 110753665.

Reaction sequence 4 (genes listed for only part of it)
1. (6Z,9Z,12Z,15Z,18Z,21Z)-Tetracosahexaenoyl-CoA => (2E,6Z,9Z,12Z,15Z,18Z,21Z)-Tetracosaheptaenoyl-CoA. (6Z,9Z,12Z,15Z,18Z,21Z)-Tetracosahexaenoyl-CoA + Oxygen <=> (2E,6Z,9Z,12Z,15Z,18Z,21Z)-Tetracosaheptaenoyl-CoA + Hydrogen peroxide (R07934, EC 1.3.3.6). Catalysed by acyl-CoA oxidase: ACX2, ACX1, 110769142, ACX4, 110771494.
2. (2E,6Z,9Z,12Z,15Z,18Z,21Z)-Tetracosaheptaenoyl-CoA => (3R,6Z,9Z,12Z,15Z,18Z,21Z)-3-Hydroxytetracosahexaenoyl-CoA. Reaction R07935. No gene is listed for this step.
3. (3R,6Z,9Z,12Z,15Z,18Z,21Z)-3-Hydroxytetracosahexaenoyl-CoA => (6Z,9Z,12Z,15Z,18Z,21Z)-3-Oxotetracosahexaenoyl-CoA. Reaction R07936. No gene is listed for this step.
4. (6Z,9Z,12Z,15Z,18Z,21Z)-3-Oxotetracosahexaenoyl-CoA => (4Z,7Z,10Z,13Z,16Z,19Z)-Docosahexaenoyl-CoA. (4Z,7Z,10Z,13Z,16Z,19Z)-Docosahexaenoyl-CoA + Acetyl-CoA <=> CoA + (6Z,9Z,12Z,15Z,18Z,21Z)-3-Oxotetracosahexaenoyl-CoA (R07937, EC 2.3.1.16). Catalysed by acetyl-CoA acyltransferase 1: 110758980, 110774582.
5. New starting compound: (6Z,9Z,12Z,15Z,18Z)-Tetracosapentaenoyl-CoA => (2E,6Z,9Z,12Z,15Z,18Z)-Tetracosahexaenoyl-CoA. (6Z,9Z,12Z,15Z,18Z)-Tetracosapentaenoyl-CoA + Oxygen <=> (2E,6Z,9Z,12Z,15Z,18Z)-Tetracosahexaenoyl-CoA + Hydrogen peroxide (R07950, EC 1.3.3.6). Catalysed by acyl-CoA oxidase: ACX2, ACX1, 110769142, ACX4, 110771494.
6. (2E,6Z,9Z,12Z,15Z,18Z)-Tetracosahexaenoyl-CoA => (3R,6Z,9Z,12Z,15Z,18Z)-3-Hydroxytetracosapentaenoyl-CoA. Reaction R07951. No gene is listed for this step.
7. (3R,6Z,9Z,12Z,15Z,18Z)-3-Hydroxytetracosapentaenoyl-CoA => (6Z,9Z,12Z,15Z,18Z)-3-Oxotetracosapentaenoyl-CoA. Reaction R07952. No gene is listed for this step.
8. (6Z,9Z,12Z,15Z,18Z)-3-Oxotetracosapentaenoyl-CoA => (4Z,7Z,10Z,13Z,16Z)-Docosapentaenoyl-CoA. (4Z,7Z,10Z,13Z,16Z)-Docosapentaenoyl-CoA + Acetyl-CoA <=> CoA + (6Z,9Z,12Z,15Z,18Z)-3-Oxotetracosapentaenoyl-CoA (R07953, EC 2.3.1.16). Catalysed by acetyl-CoA acyltransferase 1: 110758980, 110774582.

Further reactions
* trans-Hex-2-enoyl-CoA => Hexanoyl-CoA. trans-Hex-2-enoyl-CoA + NADPH + H+ <=> Hexanoyl-CoA + NADP+ (R06985, EC 1.3.1.38). Catalysed by mitochondrial enoyl-[acyl-carrier protein] reductase / trans-2-enoyl-CoA reductase: 110752808.
* trans-Oct-2-enoyl-CoA => Octanoyl-CoA. Octanoyl-CoA + NADP+ <=> trans-Oct-2-enoyl-CoA + NADPH + H+ (R03776, EC 1.3.1.38). Catalysed by mitochondrial enoyl-[acyl-carrier protein] reductase / trans-2-enoyl-CoA reductase: 110752808.
* trans-Dec-2-enoyl-CoA => Decanoyl-CoA. Decanoyl-CoA + NADP+ <=> trans-Dec-2-enoyl-CoA + NADPH + H+ (R04753, EC 1.3.1.38). Catalysed by mitochondrial enoyl-[acyl-carrier protein] reductase / trans-2-enoyl-CoA reductase: 110752808.
* 2-trans-Dodecenoyl-CoA => Lauroyl-CoA. Lauroyl-CoA + NADP+ <=> 2-trans-Dodecenoyl-CoA + NADPH + H+ (R03856, EC 1.3.1.38). Catalysed by mitochondrial enoyl-[acyl-carrier protein] reductase / trans-2-enoyl-CoA reductase: 110752808.
* trans-Tetradec-2-enoyl-CoA => Tetradecanoyl-CoA. Tetradecanoyl-CoA + NADP+ <=> trans-Tetradec-2-enoyl-CoA + NADPH + H+ (R03989, EC 1.3.1.38). Catalysed by mitochondrial enoyl-[acyl-carrier protein] reductase / trans-2-enoyl-CoA reductase: 110752808.
* trans-Hexadec-2-enoyl-CoA => Palmitoyl-CoA. Palmitoyl-CoA + NADP+ <=> trans-Hexadec-2-enoyl-CoA + NADPH + H+ (R01278, EC 1.3.1.38). Catalysed by mitochondrial enoyl-[acyl-carrier protein] reductase / trans-2-enoyl-CoA reductase: 110752808.
* Hexadecanoic acid => Palmitoyl-CoA. ATP + Hexadecanoic acid + CoA <=> AMP + Palmitoyl-CoA + Diphosphate (R01280, EC 6.2.1.3). Catalysed by long-chain-fatty-acid---CoA ligase: LACS8 (110749946), LACS9 (110750581), 110754781, 110754782, 110755728, 110759650, 110760616, LACS2 (110773637), 110774145, 110774281.
* Hexadecanoyl-[acp] => Hexadecanoic acid. Hexadecanoyl-[acp] + H2O <=> Acyl-carrier protein + Hexadecanoic acid (R01706, EC 3.1.2.14). Catalysed by fatty acyl-ACP thioesterase B: 110760089, 110760376, FATB (110771268).
* Hexadecanoyl-[acp] => 3-Oxostearoyl-[acp]. Hexadecanoyl-[acp] + Malonyl-[acyl-carrier protein] <=> 3-Oxostearoyl-[acp] + Acyl-carrier protein + CO2 (R07762, EC 2.3.1.179). Catalysed by 3-oxoacyl-[acyl-carrier-protein] synthase II: 110749217, 110764819, 110771735, 110772435, KASI.
* 3-Oxostearoyl-[acp] => (3R)-3-Hydroxyoctadecanoyl-[acyl-carrier protein]. 3-Oxostearoyl-[acp] + NADPH + H+ <=> (3R)-3-Hydroxyoctadecanoyl-[acyl-carrier protein] + NADP+ (R07763, EC 1.1.1.100). Catalysed by 3-oxoacyl-[acyl-carrier protein] reductase: 110753097, 110768057, 110771206, 110771825.
* (3R)-3-Hydroxyoctadecanoyl-[acyl-carrier protein] => (2E)-Octadecenoyl-[acp]. (3R)-3-Hydroxyoctadecanoyl-[acyl-carrier protein] <=> (2E)-Octadecenoyl-[acp] + H2O (R07764, EC 2.3.1.-, 4.2.1.-). Catalysed by 3-hydroxyacyl-[acyl-carrier-protein] dehydratase: 110767044, 110774268.
* (2E)-Octadecenoyl-[acp] => Octadecanoyl-[acyl-carrier protein]. (2E)-Octadecenoyl-[acp] + NADH + H+ <=> Octadecanoyl-[acyl-carrier protein] + NAD+ (R07765, EC 1.3.1.9). Catalysed by enoyl-[acyl-carrier protein] reductase I: 110770733, 110770952.
* Links Octadecanoyl-[acyl-carrier protein] and Oleoyl-[acyl-carrier protein]. Octadecanoyl-[acyl-carrier protein] + 2 Reduced ferredoxin + Oxygen + 2 H+ <=> Oleoyl-[acyl-carrier protein] + 2 Oxidized ferredoxin + 2 H2O (R03370, EC 1.14.19.2). Catalysed by acyl-[acyl-carrier protein] desaturase: 110768220, 110769768, 110770344, FTM1 (110773437).
* Palmitoyl-CoA => Hexadecanoic acid. Palmitoyl-CoA + H2O <=> CoA + Hexadecanoic acid (R01274, EC 3.1.2.22). Catalysed by palmitoyl-protein thioesterase: 110745173, 110745257, 110756466.
* 3-Oxostearoyl-CoA => 3-Hydroxyoctadecanoyl-CoA. 3-Oxostearoyl-CoA + NADPH + H+ <=> 3-Hydroxyoctadecanoyl-CoA + NADP+ (R07759, EC 1.1.1.330). Catalysed by 17beta-estradiol 17-dehydrogenase / very-long-chain 3-oxoacyl-CoA reductase: 110747680, 110748025, 110760505, 110760507, 110760517.
* 3-Hydroxyoctadecanoyl-CoA => (2E)-Octadecenoyl-CoA. 3-Hydroxyoctadecanoyl-CoA <=> (2E)-Octadecenoyl-CoA + H2O (R07760, EC 4.2.1.134). Catalysed by very-long-chain (3R)-3-hydroxyacyl-CoA dehydratase: 110762100, PAS2 (110768564).
* (2E)-Octadecenoyl-CoA => Stearoyl-CoA. (2E)-Octadecenoyl-CoA + NADPH + H+ <=> Stearoyl-CoA + NADP+ (R07761, EC 1.3.1.93). Catalysed by very-long-chain enoyl-CoA reductase: CER10 (110756623).
* Links Oleoyl-CoA and Linoleoyl-CoA. Oleoyl-CoA + 2 Ferrocytochrome b5 + Oxygen + 2 H+ <=> Linoleoyl-CoA + 2 Ferricytochrome b5 + 2 H2O (R11043, EC 1.14.19.6). Catalysed by omega-6 fatty acid desaturase / acyl-lipid omega-6 desaturase (Delta-12 desaturase): 110763023, FAD2 (110770740).
* Malonate => Malonyl-CoA. ATP + Malonate + CoA <=> AMP + Diphosphate + Malonyl-CoA (R12300, EC 6.2.1.76, 6.2.1.-). Catalysed by malonyl-CoA/methylmalonyl-CoA synthetase: 110769490.

This pathway is Fatty acid metabolism - Prunus avium (sweet cherry).
KEGG pathway pavi01212
Class: Pathway map

Modules complete in this genome
* beta-Oxidation, acyl-CoA synthesis (M00086)
* Fatty acid elongation in endoplasmic reticulum (M00415)
* Fatty acid biosynthesis, initiation (M00082)
* Fatty acid biosynthesis, elongation (M00083)
* beta-Oxidation (M00087)
